ROS DETOXIFICATION in an organism or community that the file does not name
Subsystem of AUG15_reduced_model_CF_ZeLa_P2_Bio148 (LewisLabUCSD/iCHO3K), a genome-scale metabolic model of an organism or community that the file does not name. It holds 3 reactions and 2 genes.

1. hydrogen-peroxide:hydrogen-peroxide oxidoreductase EC:1.11.1.6, EC 1.11.1.21
   2 hydrogen peroxide → 2 h2o + o2  (cytosol)
   Genes: Cat

2. catalase, EC 1.11.1.21, 1.11.1.6
   2 hydrogen peroxide → 2 h2o + o2  (mitochondrion)
   Genes: Cat

3. superoxide dismutase, EC 1.15.1.1
   2 H+ + 2 superoxide anion → o2 + hydrogen peroxide  (mitochondrion)
   Genes: Sod2